Organism: Bos taurus
Category: Metabolite Pathway / Metabolic
Propagated by homology from SMP0022180

Description
A triglyceride (TG, triacylglycerol, TAG, or triacylglyceride) is an ester derived from glycerol and three fatty acids. Triglycerides are the main constituents of body fat in humans and other animals, as well as vegetable fat. They are also present in the blood to enable the bidirectional transference of adipose fat and blood glucose from the liver, and are a major component of human skin oils. (Wikipedia) De novo biosynthesis of triglycerides is also known as the phosphatidic acid pathway, and it is mainly associated with the liver and adipose tissue. All membrane-localized enzymes are coloured dark green in the image. First, dihydroxyacetone phosphate (or glycerone phosphate) from glycolysis is used by the cytosolic enzyme glycerol-3-phosphate dehydrogenase [NAD(+)] to synthesize sn-glycerol 3-phosphate. Second, the mitochondrial outer membrane enzyme glycerol-3-phosphate acyltransferase esterifies an acyl-group to the sn-1 position of sn-glycerol 3-phosphate to form 1-acyl-sn-glycerol 3-phosphate (lysophosphatidic acid or LPA). The next three steps are localized to the endoplasmic reticulum membrane. The enzyme 1-acyl-sn-glycerol-3-phosphate acyltransferase converts LPA into phosphatidic acid (1,2-diacyl-sn-glycerol 3-phosphate) by esterifying an acyl-group to the sn-2 position of the glycerol backbone. Next, magnesium-dependent phosphatidate phosphatase catalyzes the conversion of phosphatidic acid into diacylglycerol. Last, the enzyme diacylglycerol O-acyltransferase synthesizes triacylglycerol from diacylglycerol and a fatty acyl-CoA.

Reactions among these elements
1. PA(18:1(9Z)/16:0) + Water => DG(18:1(9Z)/16:0/0:0) + Phosphate; catalyst: Phosphatidate phosphatase
2. DG(18:1(9Z)/16:0/0:0) + Eicosatetraenoyl-CoA => TG(18:1(9Z)/16:0/20:4(8Z,11Z,14Z,17Z)) + Coenzyme A; catalyst: Diacylglycerol O-acyltransferase
3. Dihydroxyacetone phosphate + NADH => Glycerol 3-phosphate + NAD; catalyst: Glycerol-3-phosphate dehydrogenase [NAD(+)], cytoplasmic (GPD1)
4. Oleoyl-CoA + Glycerol 3-phosphate => Coenzyme A + LysoPA(18:1(9Z)/0:0); catalyst: Glycerol-3-phosphate acyltransferase (GNPAT), glycerol-3-phosphate acyltransferase

Proteins
Glycerol-3-phosphate dehydrogenase [NAD(+)], cytoplasmic (GPD1, Q5EA88)

Metabolites
Coenzyme A; DG(18:1(9Z)/16:0/0:0); Dihydroxyacetone phosphate; Eicosatetraenoyl-CoA; Glycerol 3-phosphate; Hydrogen Ion; LysoPA(18:1(9Z)/0:0); NAD; NADH; Oleoyl-CoA; PA(18:1(9Z)/16:0); Phosphate; TG(18:1(9Z)/16:0/20:4(8Z,11Z,14Z,17Z)); Water

References
PMID 16305752, PMID 16276094, PMID 11860120, PMID 19393038, PMID 11827942, PMID 12077321

Pathway: De Novo Triacylglycerol Biosynthesis TG(18:1(9Z)/16:0/20:4(8Z,11Z,14Z,17Z)) (SMP0155021, PW156690)